Folate metabolism in Mycobacterium abscessus 5S 0422
Subsystem of AGORA2 Mycobacterium abscessus 5S 0422, a genome-scale metabolic model of Mycobacterium abscessus 5S 0422, version 2.01. It holds 24 reactions and 19 genes.
Reactions are grouped by the subsystem they have in other AGORA2 strains.

reaction | equation | compartment | EC | gene rule | PMID
4-amino-4-deoxychorismate synthase | chorismate + L-glutamine → 4-amino-4-deoxychorismate + L-glutamate | cytoplasm | 2.6.1.85 | 1001731.3.85_21.peg or 1001731.3.906_22.peg | -
4-aminobenzoate synthase | 4-amino-4-deoxychorismate → 4-Aminobenzoate + proton + Pyruvate | cytoplasm | 4.1.3.38 | 1001731.3.489.peg | -
dihydropteroate synthase | 2-Amino-4-hydroxy-6-hydroxymethyl-7,8-dihydropteridine + 4-Aminobenzoate → Dihydropteroate + Water | cytoplasm | 2.5.1.15 | HK05_RS09600 | -
dihydrofolate synthase | ATP + Dihydropteroate + L-glutamate → ADP + 7,8-Dihydrofolate + proton + hydrogenphosphate | cytoplasm | 6.3.2.12 | 1001731.3.1534_11_19.peg | -
dihydrofolate reductase | 7,8-Dihydrofolate + Nicotinamide adenine dinucleotide phosphate ⇌ Folate + Nicotinamide adenine dinucleotide phosphate - reduced | cytoplasm | 1.5.1.3 | HK05_RS10300 | -
Dihydrofolate Reductase | 7,8-Dihydrofolate + proton + Nicotinamide adenine dinucleotide phosphate - reduced ⇌ Nicotinamide adenine dinucleotide phosphate + 5,6,7,8-Tetrahydrofolate | cytoplasm | 1.5.1.3 | 1001731.3.3145_12.peg | -
TetrahydrofolateL-glutamate gamma-ligase (ADP-forming) | ATP + L-glutamate + 5,6,7,8-Tetrahydrofolate → ADP + proton + hydrogenphosphate + Tetrahydrofolyl-[Glu](2) | cytoplasm | 6.3.2.17 | 1001731.3.1534_11_19.peg | -
dihydropteroate synthase | 2-Amino-4-hydroxy-6-hydroxymethyl-7,8-dihydropteridine diphosphate + 4-Aminobenzoate → Dihydropteroate + Diphosphate | cytoplasm | 2.5.1.15 | 1001731.3.3292.peg | -
Folylpolyglutamate Synthetase (10Fthf) | 10-Formyltetrahydrofolate + ATP + 4 L-glutamate → 10-formyltetrahydrofolate-[Glu](5) + ADP + 3 Water + proton + hydrogenphosphate | cytoplasm | 6.3.2.17 | HK05_RS18195 and HK05_RS18195 | -
alkaline phosphatase (Dihydroneopterin) | 7,8-dihydroneopterin 3-triphosphate(4-) + 3 Water → Dihydroneopterin + 2 proton + 3 hydrogenphosphate | cytoplasm | 3.1.3.1 | HK05_RS24960 | -
dihydroneopterin aldolase | Dihydroneopterin → 2-Amino-4-hydroxy-6-hydroxymethyl-7,8-dihydropteridine + glycolaldehyde | cytoplasm | 4.1.2.25 | 1001731.3.3291_7.peg | -
2-amino-4-hydroxy-6-hydroxymethyldihydropteridine diphosphokinase | 2-Amino-4-hydroxy-6-hydroxymethyl-7,8-dihydropteridine + ATP → 2-Amino-4-hydroxy-6-hydroxymethyl-7,8-dihydropteridine diphosphate + AMP + proton | cytoplasm | 2.7.6.3 | 1001731.3.3290.peg | -
Meso-diaminopimelate D-dehydrogenase | meso-2,6-Diaminoheptanedioate + Water + Nicotinamide adenine dinucleotide phosphate ⇌ proton + L-2-Amino-6-oxopimelate + Nicotinamide adenine dinucleotide phosphate - reduced + Ammonium | cytoplasm | 1.4.1.16 | 1001731.3.1065.peg or 1001731.3.1347.peg | -
Dihydroneopterin triphosphate pyrophosphatase | 7,8-dihydroneopterin 3-triphosphate(4-) + Water → Dihydroneopterin monophosphate + proton + Diphosphate | cytoplasm | 3.6.1.- | - | -
Dihydroneopterin monophosphate dephosphorylase | Dihydroneopterin monophosphate + Water → Dihydroneopterin + hydrogenphosphate | cytoplasm | 3.6.1.- | - | -
5-Formethyltetrahydrofolate Cyclo-Ligase | 5-formyltetrahydrofolate(2-) + ATP → ADP + 5,10-Methenyltetrahydrofolate + hydrogenphosphate | cytoplasm | 6.3.3.2 | HK05_RS21415 | -
Methenyltetrahydrofolate Cyclohydrolase | Water + 5,10-Methenyltetrahydrofolate ⇌ 10-Formyltetrahydrofolate + proton | cytoplasm | 3.5.4.9 | HK05_RS05850 and HK05_RS05850 | -
formyltetrahydrofolate deformylase | 10-Formyltetrahydrofolate + Water → Formate + proton + 5,6,7,8-Tetrahydrofolate | cytoplasm | 3.5.1.10 | HK05_RS19725 | -
Methylenetetrahydrofolate Dehydrogenase (NADP) | 5,10-Methylenetetrahydrofolate + Nicotinamide adenine dinucleotide phosphate ⇌ 5,10-Methenyltetrahydrofolate + Nicotinamide adenine dinucleotide phosphate - reduced | cytoplasm | 1.5.1.5 | HK05_RS05850 and HK05_RS05850 | -
methylenetetrahydrofolate reductase NADPH2 | 5-Methyltetrahydrofolate + Nicotinamide adenine dinucleotide phosphate ⇌ 2 proton + 5,10-Methylenetetrahydrofolate + Nicotinamide adenine dinucleotide phosphate - reduced | cytoplasm | 1.5.1.20 | HK05_RS16670 | -
GTP 7, 8-8, 9-Dihydrolase | GTP + Water → Formamidopyrimidine nucleoside triphosphate | cytoplasm | 3.5.4.16 | HK05_RS09595 | -
Formamidopyrimidine Nucleoside Triphosphate 7, 8-8, 9-Dihydrolase | Formamidopyrimidine nucleoside triphosphate + Water → 2,5-Diaminopyrimidine nucleoside triphosphate + Formate + proton | cytoplasm | 3.5.4.16 | HK05_RS09595 | -
GTP 7, 8-8, 9-Dihydrolase | 2,5-Diaminopyrimidine nucleoside triphosphate → 2,5-Diamino-6-(5-triphosphoryl-3,4-trihydroxy-2-oxopentyl)- amino-4-oxopyrimidine | cytoplasm | 3.5.4.16 | HK05_RS09595 | -
2-Amino-4-Hydroxy-6- (Erythro-1, 2, 3-Trihydroxypropyl) Dihydropteridine Triphosphate 7, 8-8, 9-Dihydrolase | 7,8-dihydroneopterin 3-triphosphate(4-) + Water → 2,5-Diamino-6-(5-triphosphoryl-3,4-trihydroxy-2-oxopentyl)- amino-4-oxopyrimidine | cytoplasm | 3.5.4.16 | HK05_RS09595 | -

Genes: 1001731.3.489.peg, 1001731.3.85_21.peg, 1001731.3.906_22.peg, HK05_RS24960, 1001731.3.1065.peg, 1001731.3.1347.peg, HK05_RS10300, 1001731.3.3145_12.peg, 1001731.3.1534_11_19.peg, 1001731.3.3291_7.peg, HK05_RS09600, 1001731.3.3292.peg, HK05_RS18195, HK05_RS21415, HK05_RS19725, 1001731.3.3290.peg, HK05_RS16670, HK05_RS05850, HK05_RS09595